Reactions with no subsystem in Lacticaseibacillus paracasei subsp. paracasei ATCC 25302 = DSM 5622 = JCM 8130 (part 1 of 2)
Subsystem of Lactobacillus paracasei subsp. paracasei DSM 5622 (Tjmoutinho/Lactobacillus), a genome-scale metabolic model of Lacticaseibacillus paracasei subsp. paracasei ATCC 25302 = DSM 5622 = JCM 8130. It holds 293 reactions and 216 genes.

- H2O + N-Acyl-L-aspartate <=> L-Aspartate + Carboxylic acid in the cytosol. N-Acyl-L-aspartate amidohydrolase (EC 3.5.1.15), encoded by 1423829_._3_._peg_._2156.
- H2O + gly-asp-L <=> Glycine + L-Aspartate in the cytosol. aminopeptidase (EC 3.4.13.18), encoded by 1423829_._3_._peg_._1612 or (1423829_._3_._peg_._185 or 1423829_._3_._peg_._2346).
- H2O + Gly-Phe <=> Glycine + L-Phenylalanine in the cytosol. Gly-Phe aminopeptidase (EC 3.4.11.2), encoded by 1423829_._3_._peg_._1612 or (1423829_._3_._peg_._185 or 1423829_._3_._peg_._2346).
- H2O + L-alanylglycine <=> Glycine + L-Alanine in the cytosol. aminopeptidase (EC 3.4.13.18), encoded by 1423829_._3_._peg_._1612 or (1423829_._3_._peg_._185 or 1423829_._3_._peg_._2346).
- H2O + Gly-Tyr <=> Glycine + L-Tyrosine in the cytosol. Gly-Try aminopeptidase (EC 3.4.11.2), encoded by 1423829_._3_._peg_._1612 or (1423829_._3_._peg_._185 or 1423829_._3_._peg_._2346).
- H2O + Gly-Gln <=> Glycine + L-Glutamine in the cytosol. aminopeptidase (EC 3.4.13.18), encoded by 1423829_._3_._peg_._1612 or (1423829_._3_._peg_._185 or 1423829_._3_._peg_._2346).
- H2O + Gly-Cys <=> Glycine + L-Cysteine in the cytosol. Gly-Cys aminopeptidase (EC 3.4.11.2), encoded by 1423829_._3_._peg_._1612 or (1423829_._3_._peg_._185 or 1423829_._3_._peg_._2346).
- H2O + gly-glu-L <=> L-Glutamate + Glycine in the cytosol. methionyl aminopeptidase, encoded by 1423829_._3_._peg_._1612 or (1423829_._3_._peg_._185 or 1423829_._3_._peg_._2346).
- ATP + L-Glutamate + 10-Formyltetrahydrofolate => ADP + Phosphate + H+ + 10-Formyl-THF-L-glutamate in the cytosol. 10-Formyltetrahydrofolate:L-glutamate ligase (ADP-forming) (EC 6.3.2.12, 6.3.2.17), encoded by 1423829_._3_._peg_._2475 and 1423829_._3_._peg_._2475.
- H2O + ala-L-glu-L <=> L-Glutamate + L-Alanine in the cytosol. methionyl aminopeptidase, encoded by 1423829_._3_._peg_._1612 or (1423829_._3_._peg_._185 or 1423829_._3_._peg_._2346).
- 2-Oxoglutarate + 4-Hydroxy-L-glutamate <=> L-Glutamate + 4-Hydroxy-2-oxoglutarate in the cytosol. 4-Hydroxy-L-glutamate:2-oxoglutarate aminotransferase (EC 2.6.1.23), encoded by 1423829_._3_._peg_._2345 or 1423829_._3_._peg_._965.
- ATP + L-Glutamate + H+ <=> ADP + L-Glutamyl 1-phosphate in the cytosol. ATP:L-glutamate 1-phosphotransferase (EC 2.7.2.13), encoded by 1423829_._3_._peg_._1593.
- 41.2914 ATP + 0.00793966 NAD + 0.00793966 NADP + 0.00793966 CoA + 0.00793966 FAD + 0.00793966 Pyridoxal phosphate + 0.00793966 S-Adenosyl-L-methionine + 0.261005 L-Glutamate + 0.00793966 Heme + 0.00793966 Mn2+ + 0.409331 Glycine + 0.00793966 Zn2+ + 0.267561 L-Alanine + 0.0424026 GTP + 0.323695 L-Lysine + 0.148326 L-Aspartate + 0.00793966 GSH + 0.00793966 Sulfate + 0.193398 L-Arginine + 0.0261242 CTP + 0.261005 L-Glutamine + 0.216753 L-Serine + 0.00793966 TPP + 0.00793966 Cu2+ + 0.113498 L-Methionine + 0.0282247 UTP + 0.00793966 Ca2+ + 0.0544956 L-Tryptophan + 0.176189 L-Phenylalanine + 41.257 H+ + 0.11104 L-Tyrosine + 0.056954 L-Cysteine + 0.00793966 Tetrahydrofolate + 0.00793966 Cl- + 0.34746 L-Leucine + 0.0143778 dATP + 0.00793966 Putrescine + 0.0819482 L-Histidine + 0.161028 L-Proline + 0.148326 L-Asparagine + 0.00793966 Co2+ + 0.307716 L-Valine + 0.186842 L-Threonine + 0.00793966 Calomide + 0.00793966 10-Formyltetrahydrofolate + 0.00793966 K+ + 0.00793966 Riboflavin + 0.0124966 dGTP + 0.00793966 Mg + 0.00793966 Spermidine + 0.270429 L-Isoleucine + 0.00793966 5-Methyltetrahydrofolate + 0.0124966 dCTP + 0.0143778 TTP + 0.00793966 Siroheme + 0.00180606 Bactoprenyl diphosphate + 0.00793966 Fe2+ + 0.00793966 fe3 + 0.00180606 tcam + 0.00793966 ACP + 0.00793966 2-Demethylmenaquinone 8 + 0.00793966 Menaquinone 8 + 0.00858713 phosphatidylethanolamine dioctadecanoyl + 0.00858713 Phosphatidylglycerol dioctadecanoyl + 0.00793966 Ubiquinone-8 + 0.00180606 Peptidoglycan polymer (n subunits) + 0.00180606 glycerol teichoic acid (n=45), linked, unsubstituted + 0.00180606 glycerol teichoic acid (n=45), linked, D-ala substituted + 0.00180606 glycerol teichoic acid (n=45), linked, glucose substituted + 0.00858713 Diisoheptadecanoylphosphatidylethanolamine + 0.00858713 Dianteisoheptadecanoylphosphatidylethanolamine + 0.00858713 Diisoheptadecanoylphosphatidylglycerol + 0.00858713 Dianteisoheptadecanoylphosphatidylglycerol + 0.00180606 Stearoyllipoteichoic acid (n=24), linked, unsubstituted + 0.00180606 Isoheptadecanoyllipoteichoic acid (n=24), linked, unsubstituted + 0.00180606 Anteisoheptadecanoyllipoteichoic acid (n=24), linked, unsubstituted + 0.00180606 Stearoyllipoteichoic acid (n=24), linked, glucose substituted + 0.00180606 Isoheptadecanoyllipoteichoic acid (n=24), linked, glucose substituted + 0.00180606 Anteisoheptadecanoyllipoteichoic acid (n=24), linked, glucose substituted + 0.00180606 Stearoyllipoteichoic acid (n=24), linked, N-acetyl-D-glucosamine + 0.00180606 Isoheptadecanoyllipoteichoic acid (n=24), linked, N-acetyl-D-glucosamine + 0.00180606 Anteisoheptadecanoyllipoteichoic acid (n=24), linked, N-acetyl-D-glucosamine + 0.00180606 Stearoyllipoteichoic acid (n=24), linked, D-alanine substituted + 0.00180606 Isoheptadecanoyllipoteichoic acid (n=24), linked, D-alanine substituted + 0.00180606 Anteisoheptadecanoyllipoteichoic acid (n=24), linked, D-alanine substituted + 0.00858713 Stearoylcardiolipin (B. subtilis) + 0.00858713 Isoheptadecanoylcardiolipin (B. subtilis) + 0.00858713 Anteisoheptadecanoylcardiolipin (B. subtilis) + Protein biosynthesis + DNA replication + RNA transcription => 45.354 H2O + 41.257 ADP + 41.2491 Phosphate + 0.184895 PPi + 0.00793966 Dimethylbenzimidazole + 0.00793966 Cobinamide + Biomass + 0.00793966 apo-ACP + 0.00722423 Peptidoglycan polymer (n-1 subunits) in the cytosol. GramPositiveBiomass auto biomass, no gene assigned.
- Undecaprenyl-diphospho-N-acetylmuramoyl--N-acetylglucosamine-L-ala-D-glu-meso-2-6-diaminopimeloyl-D-ala-D-ala + Peptidoglycan polymer (n-1 subunits) <=> Bactoprenyl diphosphate + Peptidoglycan polymer (n subunits) in the cytosol. Peptidoglycan subunit synthesis, encoded by 1423829_._3_._peg_._102 or 1423829_._3_._peg_._2671 or 1423829_._3_._peg_._970.
- Prenol-45n teichoic acid + Peptidoglycan polymer (n-1 subunits) => H+ + Undecaprenylphosphate + glycerol teichoic acid (n=45), linked, unsubstituted in the cytosol. Teichoic acid (unsubstituted) export (EC 3.6.3.40), no gene assigned.
- Prenol-45n teichoic acid-alanine substituted + Peptidoglycan polymer (n-1 subunits) => H+ + Undecaprenylphosphate + glycerol teichoic acid (n=45), linked, D-ala substituted in the cytosol. Teichoic acid (D-alanine substituted) export (EC 3.6.3.40), no gene assigned.
- Prenol-45n teichoic acid-glucose substituted + Peptidoglycan polymer (n-1 subunits) => H+ + Undecaprenylphosphate + glycerol teichoic acid (n=45), linked, glucose substituted in the cytosol. Teichoic acid (glucose substituted) export (EC 3.6.3.40), no gene assigned.
- H2O + ala-L-Thr-L <=> L-Alanine + L-Threonine in the cytosol. methionyl aminopeptidase, encoded by 1423829_._3_._peg_._1612 or (1423829_._3_._peg_._185 or 1423829_._3_._peg_._2346).
- H2O + Ala-Gln <=> L-Alanine + L-Glutamine in the cytosol. aminopeptidase (EC 3.4.13.18), encoded by 1423829_._3_._peg_._1612 or (1423829_._3_._peg_._185 or 1423829_._3_._peg_._2346).
- H2O + ala-L-asp-L <=> L-Alanine + L-Aspartate in the cytosol. aminopeptidase (EC 3.4.13.18), encoded by 1423829_._3_._peg_._1612 or (1423829_._3_._peg_._185 or 1423829_._3_._peg_._2346).
- H2O + Ala-His <=> L-Alanine + L-Histidine in the cytosol. aminopeptidase (EC 3.4.13.18), encoded by 1423829_._3_._peg_._1612 or (1423829_._3_._peg_._185 or 1423829_._3_._peg_._2346).
- H2O + H+ + met-L-ala-L <=> L-Alanine + L-Methionine in the cytosol. methionyl aminopeptidase, encoded by 1423829_._3_._peg_._1612 or (1423829_._3_._peg_._185 or 1423829_._3_._peg_._2346).
- H2O + Gly-Met <=> Glycine + L-Methionine in the cytosol. aminopeptidase (EC 3.4.13.18), encoded by 1423829_._3_._peg_._1612 or (1423829_._3_._peg_._185 or 1423829_._3_._peg_._2346).
- H2O + Gly-Leu <=> Glycine + L-Leucine in the cytosol. Gly-Leu aminopeptidase (EC 3.4.11.2), encoded by 1423829_._3_._peg_._1612 or (1423829_._3_._peg_._185 or 1423829_._3_._peg_._2346).
- H2O + Glycodeoxycholate <=> Glycine + Deoxycholate in the cytosol. Glycodeoxycholate amidohydrolase (EC 3.5.1.24), encoded by 1423829_._3_._peg_._313 or 1423829_._3_._peg_._402.
- H2O + gly-asn-L <=> Glycine + L-Asparagine in the cytosol. methionyl aminopeptidase, encoded by 1423829_._3_._peg_._1612 or (1423829_._3_._peg_._185 or 1423829_._3_._peg_._2346).
- H2O + Taurodeoxycholate <=> Taurine + Deoxycholate in the cytosol. Taurodeoxycholate amidohydrolase (EC 3.5.1.24), encoded by 1423829_._3_._peg_._313 or 1423829_._3_._peg_._402.
- H2O + H+ + N(alpha)-Benzyloxycarbonyl-L-leucine <=> CO2 + L-Leucine + Phenylcarbinol in the cytosol. N(alpha)-Benzyloxycarbonyl-L-leucine urethanehydrolase (EC 3.5.1.64), encoded by 1423829_._3_._peg_._278.
- H2O + 2 NAD + L-Histidinol <=> 2 NADH + 3 H+ + L-Histidine in the cytosol. L-Histidinol:NAD+ oxidoreductase (EC 1.1.1.23), encoded by 1423829_._3_._peg_._1159.
- ATP + L-Tyrosine + L-Cysteine + 1-deoxy-D-xylulose5-phosphate => H2O + CO2 + PPi + AMP + L-Alanine + 2 H+ + 4-Methyl-5--2-phosphoethyl-thiazole + 4-Hydroxy-benzylalcohol in the cytosol. thiazole phosphate synthesis, encoded by 1423829_._3_._peg_._2436.
- H2O + O-Acylcarnitine <=> Carboxylic acid + H+ + Carnitine in the cytosol. O-Acylcarnitine acylhydrolase (EC 3.1.1.28), encoded by 1423829_._3_._peg_._1530.
- H2O + Acyl-CoA <=> CoA + Carboxylic acid + 2 H+ in the cytosol. Acyl-CoA hydrolase (EC 3.1.2.18, 3.1.2.19, 3.1.2.20), encoded by 1423829_._3_._peg_._732.
- 24 UDP-glucose + Palmitoyllipoteichoic acid (n=24), linked, unsubstituted <=> 24 UDP + Palmitoyllipoteichoic acid (n=24), linked, glucose substituted in the cytosol. palmitoyl-lipoteichoic acid synthesis (n=24), linked, glucose substituted (EC 2.4.1.52), encoded by 1423829_._3_._peg_._1513 or 1423829_._3_._peg_._1514.
- ATP + CoA + fa6 => PPi + AMP + fa6coa in the cytosol. FACOAL160(ISO) (EC 6.2.1.3), encoded by 1423829_._3_._peg_._2306.
- CoA + 2 H+ + 14-methyl-pentadecanoyl-ACP <=> fa6coa + ACP in the cytosol. 14-methyl-pentadecanoyl-ACP:[acyl-carrier-protein] transferase (EC 2.3.1.0), encoded by 1423829_._3_._peg_._529.
- CoA + Myristoyl-ACP <=> Myristoyl-CoA + ACP in the cytosol. [Acyl-carrier-protein] acetyltransferase, encoded by 1423829_._3_._peg_._529.
- CoA + H+ + Octodecanoyl-ACP <=> strcoa + ACP in the cytosol. stearyl-ACP:[acyl-carrier-protein] transferase (EC 2.3.1.3), encoded by 1423829_._3_._peg_._529.
- CoA + 2 H+ + 13-methyl-tetra-decanoyl-ACP <=> fa3coa + ACP in the cytosol. 13-methyl-tetra-decanoyl-ACP:[acyl-carrier-protein] transferase (EC 2.3.1.0), encoded by 1423829_._3_._peg_._529.
- 2-Methylbutyryl-CoA + ACP <=> CoA + H+ + 2-methylbutyryl-ACP in the cytosol. 2-methylbutanoyl-CoA:[acyl-carrier-protein] transferase (EC 2.3.1.0), encoded by 1423829_._3_._peg_._529.
- Malonyl-acyl-carrierprotein- + 2-methylbutyryl-ACP => CO2 + ACP + 4-methyl-3-oxo-hexanoyl-ACP in the cytosol. 4-methyl-3-oxo-hexanoyl-ACP:malonyl-[acyl-carrier-protein] C-acyltransferase (decarboxylating) (EC 2.3.1.0), encoded by 1423829_._3_._peg_._526 and 1423829_._3_._peg_._531.
- Isobutyryl-CoA + ACP <=> CoA + H+ + isobutyryl-ACP in the cytosol. 2-methylpropionyl-CoA:[acyl-carrier-protein] transferase (EC 2.3.1.0), encoded by 1423829_._3_._peg_._529.
- Malonyl-acyl-carrierprotein- + isobutyryl-ACP => CO2 + ACP + 4-methyl-3-oxo-pentanoyl-ACP in the cytosol. 2-methylpropionyl-ACP:malonyl-[acyl-carrier-protein] C-acyltransferase (decarboxylating) (EC 2.3.1.0), encoded by 1423829_._3_._peg_._526 and 1423829_._3_._peg_._531.
- CoA + 2 H+ + 14-methyl-hexa-decanoyl-ACP <=> fa12coa + ACP in the cytosol. 14-methyl-hexa-decanoyl-ACP:[acyl-carrier-protein] transferase (EC 2.3.1.0), encoded by 1423829_._3_._peg_._529.
- fa12coa + 1-anteisoheptadecanoyl-sn-glycerol 3-phosphate => CoA + H+ + 1,2-dianteisoheptadecanoyl-sn-glycerol 3-phosphate in the cytosol. anteisoheptadecanoyl-1-acylglycerol-3-phosphate O-acyltransferase (EC 2.3.1.51), no gene assigned.
- ATP + 1,2-Dianteisoheptadecanoyl-sn-glycerol <=> ADP + 1,2-dianteisoheptadecanoyl-sn-glycerol 3-phosphate in the cytosol. anteisoheptadecanoyl-Diacylglycerol kinase (EC 2.7.1.107), encoded by 1423829_._3_._peg_._1858.
- CTP + 1,2-dianteisoheptadecanoyl-sn-glycerol 3-phosphate <=> PPi + H+ + CDP-1,2-dianteisoheptadecanoylglycerol in the cytosol. anteisoheptadecanoyl-phosphatidate cytidylyltransferase (EC 2.7.7.41), encoded by 1423829_._3_._peg_._250.
- Glycerol-3-phosphate + CDP-1,2-dianteisoheptadecanoylglycerol <=> CMP + Dianteisoheptadecanoylphosphatidylglycerophosphate in the cytosol. anteisoheptadecanoyl-CDPdiacylglycerol:sn-glycerol-3-phosphate 3-phosphatidyltransferase (EC 2.7.8.5), encoded by 1423829_._3_._peg_._1543.
- H2O + Dianteisoheptadecanoylphosphatidylglycerophosphate => Phosphate + H+ + Dianteisoheptadecanoylphosphatidylglycerol in the cytosol. anteisoheptadecanoyl-Phosphatidylglycerophosphate phosphohydrolase (EC 3.1.3.27), no gene assigned.
- 2 Dianteisoheptadecanoylphosphatidylglycerol => Glycerol + Anteisoheptadecanoylcardiolipin (B. subtilis) in the cytosol. anteisoheptadecanoyl-cardiolipin synthase, no gene assigned.
- H2O + Glycerophosphoglycerol <=> H+ + Glycerol-3-phosphate + Glycerol in the cytosol. Glycerophosphodiester phosphodiesterase (Glycerophosphoglycerol) (EC 3.1.4.46), encoded by 1423829_._3_._peg_._2163 or 1423829_._3_._peg_._2675 or 1423829_._3_._peg_._94.
- Glycerol-3-phosphate + CDP-1,2-diisopentadecanoylglycerol <=> CMP + Diisopentadecanoylphosphatidylglycerophosphate in the cytosol. isopentadecanoyl-CDPdiacylglycerol:sn-glycerol-3-phosphate 3-phosphatidyltransferase (EC 2.7.8.5), encoded by 1423829_._3_._peg_._1543.
- Glycerol-3-phosphate + CDP-1,2-dianteisopentadecanoylglycerol <=> CMP + Dianteisopentadecanoylphosphatidylglycerophosphate in the cytosol. anteisopentadecanoyl-CDPdiacylglycerol:sn-glycerol-3-phosphate 3-phosphatidyltransferase (EC 2.7.8.5), encoded by 1423829_._3_._peg_._1543.
- Glycerol-3-phosphate + CDP-1,2-dihexadecanoylglycerol <=> CMP + Phosphatidylglycerophosphate dihexadecanoyl in the cytosol. Phosphatidylglycerol synthase (n-C16:0) (EC 2.7.8.5), encoded by 1423829_._3_._peg_._1543.
- Glycerol-3-phosphate + CDP-1,2-dioctadec-11-enoylglycerol <=> CMP + Phosphatidylglycerophosphate dioctadec-11-enoyl in the cytosol. Phosphatidylglycerol synthase (n-C18:1) (EC 2.7.8.5), encoded by 1423829_._3_._peg_._1543.
- Glycerol-3-phosphate + CDP-1,2-diisohexadecanoylglycerol <=> CMP + Diisohexadecanoylphosphatidylglycerophosphate in the cytosol. isohexadecanoyl-CDPdiacylglycerol:sn-glycerol-3-phosphate 3-phosphatidyltransferase (EC 2.7.8.5), encoded by 1423829_._3_._peg_._1543.
- Glycerol-3-phosphate + Menaquinone 8 => Glycerone-phosphate + Menaquinol 8 in the cytosol. glycerol-3-phosphate dehydrogenase (menaquinone-8) (EC 1.1.99.5), encoded by 1423829_._3_._peg_._936.
- Glycerol-3-phosphate + CDP-1,2-dioctadecanoylglycerol <=> CMP + Phosphatidylglycerophosphate dioctadecanoyl in the cytosol. Phosphatidylglycerol synthase (n-C18:0) (EC 2.7.8.5), encoded by 1423829_._3_._peg_._1543.
- Glycerol-3-phosphate + CDP-1,2-ditetradec-7-enoylglycerol <=> CMP + Phosphatidylglycerophosphate ditetradec-7-enoyl in the cytosol. Phosphatidylglycerol synthase (n-C14:1) (EC 2.7.8.5), encoded by 1423829_._3_._peg_._1543.
- Glycerol-3-phosphate + CDP-1,2-ditetradecanoylglycerol <=> CMP + Phosphatidylglycerophosphate ditetradecanoyl in the cytosol. Phosphatidylglycerol synthase (n-C14:0) (EC 2.7.8.5), encoded by 1423829_._3_._peg_._1543.
- Glycerol-3-phosphate + CDP-1,2-diisoheptadecanoylglycerol <=> CMP + Diisoheptadecanoylphosphatidylglycerophosphate in the cytosol. isoheptadecanoyl-CDPdiacylglycerol:sn-glycerol-3-phosphate 3-phosphatidyltransferase (EC 2.7.8.5), encoded by 1423829_._3_._peg_._1543.
- H2O + Diisoheptadecanoylphosphatidylglycerophosphate => Phosphate + H+ + Diisoheptadecanoylphosphatidylglycerol in the cytosol. isoheptadecanoyl-Phosphatidylglycerophosphate phosphohydrolase (EC 3.1.3.27), no gene assigned.
- 2 Diisoheptadecanoylphosphatidylglycerol => Glycerol + Isoheptadecanoylcardiolipin (B. subtilis) in the cytosol. isoheptadecanoyl-cardiolipin synthase, no gene assigned.
- Glycerol-3-phosphate + CDP-1,2-diisotetradecanoylglycerol <=> CMP + Diisotetradecanoylphosphatidylglycerophosphate in the cytosol. isotetradecanoyl-CDPdiacylglycerol:sn-glycerol-3-phosphate 3-phosphatidyltransferase (EC 2.7.8.5), encoded by 1423829_._3_._peg_._1543.
- Glycerol-3-phosphate + CDP-1,2-didodecanoylglycerol <=> CMP + Phosphatidylglycerophosphate didodecanoyl in the cytosol. Phosphatidylglycerol synthase (n-C12:0) (EC 2.7.8.5), encoded by 1423829_._3_._peg_._1543.
- Glycerol-3-phosphate + CDP-1,2-dihexadec-9-enoylglycerol <=> CMP + Phosphatidylglycerophosphate dihexadec-9-enoyl in the cytosol. Phosphatidylglycerol synthase (n-C16:1) (EC 2.7.8.5), encoded by 1423829_._3_._peg_._1543.
- 2 H+ + Glycerol-3-phosphate + ocdca => H2O + 2-octadecanoyl-sn-glycerol 3-phosphate in the cytosol. Lysophospholipase L2 (2-acylglycerophosphotidate, n-C18:0) (EC 3.1.1.5), no gene assigned.
- H+ + ocdca + 2-octadecanoyl-sn-glycerol 3-phosphate => H2O + 1,2-dioctadecanoyl-sn-glycerol 3-phosphate in the cytosol. Phospholipase A1 (phosphatidate, n-C18:0) (periplasm) (EC 3.1.1.32), no gene assigned.
- CTP + 1,2-dioctadecanoyl-sn-glycerol 3-phosphate <=> PPi + H+ + CDP-1,2-dioctadecanoylglycerol in the cytosol. CDP-diacylglycerol synthetase (n-C18:0) (EC 2.7.7.41), encoded by 1423829_._3_._peg_._250.
- ATP + 1,2-Diacyl-sn-glycerol dioctadecanoyl <=> ADP + 1,2-dioctadecanoyl-sn-glycerol 3-phosphate in the cytosol. diacylglycerol kinase (n-C18:0) (EC 2.7.1.107), encoded by 1423829_._3_._peg_._1858.
- Glycerol-3-phosphate + fa12coa => CoA + 1-anteisoheptadecanoyl-sn-glycerol 3-phosphate in the cytosol. anteisoheptadecanoyl-glycerol-3-phosphate O-acyltransferase (EC 2.3.1.15), no gene assigned.
- Glycerol-3-phosphate + fa11coa => CoA + 1-isoheptadecanoyl-sn-glycerol 3-phosphate in the cytosol. isoheptadecanoyl-glycerol-3-phosphate O-acyltransferase (EC 2.3.1.15), no gene assigned.
- fa11coa + 1-isoheptadecanoyl-sn-glycerol 3-phosphate => CoA + H+ + 1,2-diisoheptadecanoyl-sn-glycerol 3-phosphate in the cytosol. isoheptadecanoyl-1-acylglycerol-3-phosphate O-acyltransferase (EC 2.3.1.51), no gene assigned.
- ATP + 1,2-Diisoheptadecanoyl-sn-glycerol <=> ADP + 1,2-diisoheptadecanoyl-sn-glycerol 3-phosphate in the cytosol. isoheptadecanoyl-Diacylglycerol kinase (EC 2.7.1.107), encoded by 1423829_._3_._peg_._1858.
- CTP + 1,2-diisoheptadecanoyl-sn-glycerol 3-phosphate <=> PPi + H+ + CDP-1,2-diisoheptadecanoylglycerol in the cytosol. isoheptadecanoyl-phosphatidate cytidylyltransferase (EC 2.7.7.41), encoded by 1423829_._3_._peg_._250.
- L-Serine + CDP-1,2-diisoheptadecanoylglycerol => CMP + 2 H+ + Diisoheptadecanoylphosphatidylserine in the cytosol. isoheptadecanoyl-CDPdiacylglycerol-serine O-phosphatidyltransferase (EC 2.7.8.8), no gene assigned.
- 2 H+ + Diisoheptadecanoylphosphatidylserine => CO2 + Diisoheptadecanoylphosphatidylethanolamine in the cytosol. isoheptadecanoyl-phosphatidylserine decarboxylase (EC 4.1.1.65), no gene assigned.
- L-Serine + CDP-1,2-dianteisoheptadecanoylglycerol => CMP + 2 H+ + Dianteisoheptadecanoylphosphatidylserine in the cytosol. anteisoheptadecanoyl-CDPdiacylglycerol-serine O-phosphatidyltransferase (EC 2.7.8.8), no gene assigned.
- 2 H+ + Dianteisoheptadecanoylphosphatidylserine => CO2 + Dianteisoheptadecanoylphosphatidylethanolamine in the cytosol. anteisoheptadecanoyl-phosphatidylserine decarboxylase (EC 4.1.1.65), no gene assigned.
- CoA + 2 H+ + 12-methyl-tetra-decanoyl-ACP <=> fa4coa + ACP in the cytosol. 12-methyl-tetra-decanoyl-ACP:[acyl-carrier-protein] transferase (EC 2.3.1.0), encoded by 1423829_._3_._peg_._529.
- CoA + 2 H+ + 12-methyl-tridecanoyl-ACP <=> fa1coa + ACP in the cytosol. 12-methyl-tridecanoyl-ACP:[acyl-carrier-protein] transferase (EC 2.3.1.0), encoded by 1423829_._3_._peg_._529.
- CoA + 2 H+ + 15-methyl-hexa-decanoyl-ACP <=> fa11coa + ACP in the cytosol. 15-methyl-hexa-decanoyl-ACP:[acyl-carrier-protein] transferase (EC 2.3.1.0), encoded by 1423829_._3_._peg_._529.
- Isovaleryl-CoA + ACP <=> CoA + H+ + isovaleryl-ACP in the cytosol. 3-methylbutanoyl-CoA:[acyl-carrier-protein] transferase (EC 2.3.1.0), encoded by 1423829_._3_._peg_._529.
- Malonyl-acyl-carrierprotein- + isovaleryl-ACP => CO2 + ACP + 5-methyl-3-oxo-hexanoyl-ACP in the cytosol. 3-methylbutanoyl-ACP:malonyl-[acyl-carrier-protein] C-acyltransferase (decarboxylating) (EC 2.3.1.0), encoded by 1423829_._3_._peg_._526 and 1423829_._3_._peg_._531.
- NADPH + H+ + 5-methyl-3-oxo-hexanoyl-ACP => NADP + 5-methyl-3-hydroxy-hexanoyl-ACP in the cytosol. 5-methyl-3-oxo-hexanoyl-ACP:NADP+ oxidoreductase (EC 1.1.1.0), no gene assigned.
- 5-methyl-3-hydroxy-hexanoyl-ACP => H2O + 5-methyl-trans-hex-2-enoyl-ACP in the cytosol. 5-methyl-3-hydroxy-hexanoyl-ACP hydro-lyase (EC 4.2.1.0), no gene assigned.
- NADPH + H+ + 5-methyl-trans-hex-2-enoyl-ACP => NADP + 5-methyl-hexanoyl-ACP in the cytosol. 5-methyl-trans-hex-2-enoyl-ACP:NADP+ oxidoreductase (A-specific) (EC 1.3.1.0), no gene assigned.
- Malonyl-acyl-carrierprotein- + 5-methyl-hexanoyl-ACP => CO2 + ACP + 7-methyl-3-oxo-octanoyl-ACP in the cytosol. 5-methyl-hexanoyl-ACP:malonyl-[acyl-carrier-protein] C-acyltransferase (decarboxylating) (EC 2.3.1.0), encoded by 1423829_._3_._peg_._526 and 1423829_._3_._peg_._531.
- NADPH + H+ + 7-methyl-3-oxo-octanoyl-ACP => NADP + 7-methyl-3-hydroxy-octanoyl-ACP in the cytosol. 7-methyl-3-oxo-octanoyl-ACP:NADP+ oxidoreductase (EC 1.1.1.0), no gene assigned.
- 7-methyl-3-hydroxy-octanoyl-ACP => H2O + 7-methyl-trans-oct-2-enoyl-ACP in the cytosol. 7-methyl-3-hydroxy-octanoyl-ACP hydro-lyase (EC 4.2.1.0), no gene assigned.
- NADPH + H+ + 7-methyl-trans-oct-2-enoyl-ACP => NADP + 7-methyl-octanoyl-ACP in the cytosol. 7-methyl-trans-oct-2-enoyl-ACP:NADP+ oxidoreductase (A-specific) (EC 1.3.1.0), no gene assigned.
- Malonyl-acyl-carrierprotein- + 7-methyl-octanoyl-ACP => CO2 + ACP + 9-methyl-3-oxo-decanoyl-ACP in the cytosol. 7-methyl-octanoyl-ACP:malonyl-[acyl-carrier-protein] C-acyltransferase (decarboxylating) (EC 2.3.1.0), encoded by 1423829_._3_._peg_._526 and 1423829_._3_._peg_._531.
- NADPH + H+ + 9-methyl-3-oxo-decanoyl-ACP => NADP + 9-methyl-3-hydroxy-decanoyl-ACP in the cytosol. 9-methyl-3-oxo-decanoyl-ACP:NADP+ oxidoreductase (EC 1.1.1.0), no gene assigned.
- 9-methyl-3-hydroxy-decanoyl-ACP => H2O + 9-methyl-trans-dec-2-enoyl-ACP in the cytosol. 9-methyl-3-hydroxy-decanoyl-ACP hydro-lyase (EC 4.2.1.0), no gene assigned.
- NADPH + H+ + 9-methyl-trans-dec-2-enoyl-ACP => NADP + 9-methyl-decanoyl-ACP in the cytosol. 9-methyl-trans-dec-2-enoyl-ACP:NADP+ oxidoreductase (A-specific) (EC 1.3.1.0), no gene assigned.
- Malonyl-acyl-carrierprotein- + 9-methyl-decanoyl-ACP => CO2 + ACP + 11-methyl-3-oxo-dodecanoyl-ACP in the cytosol. 9-methyl-decanoyl-ACP:malonyl-[acyl-carrier-protein] C-acyltransferase (decarboxylating) (EC 2.3.1.0), encoded by 1423829_._3_._peg_._526 and 1423829_._3_._peg_._531.
- NADPH + H+ + 11-methyl-3-oxo-dodecanoyl-ACP => NADP + 11-methyl-3-hydroxy-dodecanoyl-ACP in the cytosol. 11-methyl-3-oxo-dodecanoyl-ACP:NADP+ oxidoreductase (EC 1.1.1.0), no gene assigned.
- 11-methyl-3-hydroxy-dodecanoyl-ACP => H2O + 11-methyl-trans-dodec-2-enoyl-ACP in the cytosol. 11-methyl-3-hydroxy-dodecanoyl-ACP hydro-lyase (EC 4.2.1.0), no gene assigned.
- NADH + H+ + 11-methyl-trans-dodec-2-enoyl-ACP => NAD + 11-methyl-dodecanoyl-ACP in the cytosol. 11-methyl-trans-dodec-2-enoyl-ACP:NAD+ oxidoreductase (A-specific) (EC 1.3.1.0), no gene assigned.
- Malonyl-acyl-carrierprotein- + 11-methyl-dodecanoyl-ACP => CO2 + ACP + 13-methyl-3-oxo-tetra-decanoyl-ACP in the cytosol. 11-methyl-dodecanoyl-ACP:malonyl-[acyl-carrier-protein] C-acyltransferase (decarboxylating) (EC 2.3.1.0), encoded by 1423829_._3_._peg_._526 and 1423829_._3_._peg_._531.
- NADPH + H+ + 13-methyl-3-oxo-tetra-decanoyl-ACP => NADP + 13-methyl-3-hydroxy-tetra-decanoyl-ACP in the cytosol. 13-methyl-3-oxo-tetra-decanoyl-ACP:NADP+ oxidoreductase (EC 1.1.1.0), no gene assigned.
- 13-methyl-3-hydroxy-tetra-decanoyl-ACP => H2O + 13-methyl-trans-tetra-dec-2-enoyl-ACP in the cytosol. 13-methyl-3-hydroxy-tetra-decanoyl-ACP hydro-lyase (EC 4.2.1.0), no gene assigned.
- NADPH + H+ + 13-methyl-trans-tetra-dec-2-enoyl-ACP => NADP + 13-methyl-tetra-decanoyl-ACP in the cytosol. 13-methyl-trans-tetra-dec-2-enoyl-ACP:NADP+ oxidoreductase (A-specific) (EC 1.3.1.0), no gene assigned.
- Malonyl-acyl-carrierprotein- + 13-methyl-tetra-decanoyl-ACP => CO2 + ACP + 15-methyl-3-oxo-hexa-decanoyl-ACP in the cytosol. 13-methyl-tetra-decanoyl-ACP:malonyl-[acyl-carrier-protein] C-acyltransferase (decarboxylating) (EC 2.3.1.0), encoded by 1423829_._3_._peg_._526 and 1423829_._3_._peg_._531.
- NADPH + H+ + 15-methyl-3-oxo-hexa-decanoyl-ACP => NADP + 15-methyl-3-hydroxy-hexa-decanoyl-ACP in the cytosol. 15-methyl-3-oxo-hexa-decanoyl-ACP:NADP+ oxidoreductase (EC 1.1.1.0), no gene assigned.
- 15-methyl-3-hydroxy-hexa-decanoyl-ACP => H2O + 15-methyl-trans-hexa-dec-2-enoyl-ACP in the cytosol. 15-methyl-3-hydroxy-hexa-decanoyl-ACP hydro-lyase (EC 4.2.1.0), no gene assigned.
- NADPH + H+ + 15-methyl-trans-hexa-dec-2-enoyl-ACP => NADP + 15-methyl-hexa-decanoyl-ACP in the cytosol. 15-methyl-trans-hexa-dec-2-enoyl-ACP:NADP+ oxidoreductase (A-specific) (EC 1.3.1.0), no gene assigned.
- NADPH + H+ + 4-methyl-3-oxo-hexanoyl-ACP => NADP + 4-methyl-3-hydroxy-hexanoyl-ACP in the cytosol. 4-methyl-3-oxo-hexanoyl-ACP:NADP+ oxidoreductase (EC 1.1.1.0), no gene assigned.
- 4-methyl-3-hydroxy-hexanoyl-ACP => H2O + 4-methyl-trans-hex-2-enoyl-ACP in the cytosol. 4-methyl-3-hydroxy-hexanoyl-ACP hydro-lyase (EC 4.2.1.0), no gene assigned.
- NADPH + H+ + 4-methyl-trans-hex-2-enoyl-ACP => NADP + 4-methyl-hexanoyl-ACP in the cytosol. 4-methyl-trans-hex-2-enoyl-ACP:NADP+ oxidoreductase (A-specific) (EC 1.3.1.0), no gene assigned.
- Malonyl-acyl-carrierprotein- + 4-methyl-hexanoyl-ACP => CO2 + ACP + 6-methyl-3-oxo-octanoyl-ACP in the cytosol. 4-methyl-hexanoyl-ACP:malonyl-[acyl-carrier-protein] C-acyltransferase (decarboxylating) (EC 2.3.1.0), encoded by 1423829_._3_._peg_._526 and 1423829_._3_._peg_._531.
- NADPH + H+ + 6-methyl-3-oxo-octanoyl-ACP => NADP + 6-methyl-3-hydroxy-octanoyl-ACP in the cytosol. 6-methyl-3-oxo-octanoyl-ACP:NADP+ oxidoreductase (EC 1.1.1.0), no gene assigned.
- 6-methyl-3-hydroxy-octanoyl-ACP => H2O + 6-methyl-trans-oct-2-enoyl-ACP in the cytosol. 6-methyl-3-hydroxy-octanoyl-ACP hydro-lyase (EC 4.2.1.0), no gene assigned.
- NADH + H+ + 6-methyl-trans-oct-2-enoyl-ACP => NAD + 6-methyl-octanoyl-ACP in the cytosol. 6-methyl-trans-oct-2-enoyl-ACP:NAD+ oxidoreductase (A-specific) (EC 1.3.1.0), no gene assigned.
- Malonyl-acyl-carrierprotein- + 6-methyl-octanoyl-ACP => CO2 + ACP + 8-methyl-3-oxo-decanoyl-ACP in the cytosol. 6-methyl-octanoyl-ACP:malonyl-[acyl-carrier-protein] C-acyltransferase (decarboxylating) (EC 2.3.1.0), encoded by 1423829_._3_._peg_._526 and 1423829_._3_._peg_._531.
- NADPH + H+ + 8-methyl-3-oxo-decanoyl-ACP => NADP + 8-methyl-3-hydroxy-decanoyl-ACP in the cytosol. 8-methyl-3-oxo-decanoyl-ACP:NADP+ oxidoreductase (EC 1.1.1.0), no gene assigned.
- 8-methyl-3-hydroxy-decanoyl-ACP => H2O + 8-methyl-trans-dec-2-enoyl-ACP in the cytosol. 8-methyl-3-hydroxy-decanoyl-ACP hydro-lyase (EC 4.2.1.0), no gene assigned.
- NADPH + H+ + 8-methyl-trans-dec-2-enoyl-ACP => NADP + 8-methyl-decanoyl-ACP in the cytosol. 8-methyl-trans-dec-2-enoyl-ACP:NADP+ oxidoreductase (A-specific) (EC 1.3.1.0), no gene assigned.
- Malonyl-acyl-carrierprotein- + 8-methyl-decanoyl-ACP => CO2 + ACP + 10-methyl-3-oxo-dodecanoyl-ACP in the cytosol. 8-methyl-decanoyl-ACP:malonyl-[acyl-carrier-protein] C-acyltransferase (decarboxylating) (EC 2.3.1.0), encoded by 1423829_._3_._peg_._526 and 1423829_._3_._peg_._531.
- NADPH + H+ + 10-methyl-3-oxo-dodecanoyl-ACP => NADP + 10-methyl-3-hydroxy-dodecanoyl-ACP in the cytosol. 10-methyl-3-oxo-dodecanoyl-ACP:NADP+ oxidoreductase (EC 1.1.1.0), no gene assigned.
- 10-methyl-3-hydroxy-dodecanoyl-ACP => H2O + 10-methyl-trans-dodec-2-enoyl-ACP in the cytosol. 10-methyl-3-hydroxy-dodecanoyl-ACP hydro-lyase (EC 4.2.1.0), no gene assigned.
- NADPH + H+ + 10-methyl-trans-dodec-2-enoyl-ACP => NADP + 10-methyl-dodecanoyl-ACP in the cytosol. 10-methyl-trans-dodec-2-enoyl-ACP:NADP+ oxidoreductase (A-specific) (EC 1.3.1.0), no gene assigned.
- Malonyl-acyl-carrierprotein- + 10-methyl-dodecanoyl-ACP => CO2 + ACP + 12-methyl-3-oxo-tetra-decanoyl-ACP in the cytosol. 10-methyl-dodecanoyl-ACP:malonyl-[acyl-carrier-protein] C-acyltransferase (decarboxylating) (EC 2.3.1.0), encoded by 1423829_._3_._peg_._526 and 1423829_._3_._peg_._531.
- NADPH + H+ + 12-methyl-3-oxo-tetra-decanoyl-ACP => NADP + 12-methyl-3-hydroxy-tetra-decanoyl-ACP in the cytosol. 12-methyl-3-oxo-tetra-decanoyl-ACP:NADP+ oxidoreductase (EC 1.1.1.0), no gene assigned.
- 12-methyl-3-hydroxy-tetra-decanoyl-ACP => H2O + 12-methyl-trans-tetra-dec-2-enoyl-ACP in the cytosol. 12-methyl-3-hydroxy-tetra-decanoyl-ACP hydro-lyase (EC 4.2.1.0), no gene assigned.
- NADPH + H+ + 12-methyl-trans-tetra-dec-2-enoyl-ACP => NADP + 12-methyl-tetra-decanoyl-ACP in the cytosol. 12-methyl-trans-tetra-dec-2-enoyl-ACP:NADP+ oxidoreductase (A-specific) (EC 1.3.1.0), no gene assigned.
- Malonyl-acyl-carrierprotein- + 12-methyl-tetra-decanoyl-ACP => CO2 + ACP + 14-methyl-3-oxo-hexa-decanoyl-ACP in the cytosol. 12-methyl-tetra-decanoyl-ACP:malonyl-[acyl-carrier-protein] C-acyltransferase (decarboxylating) (EC 2.3.1.0), encoded by 1423829_._3_._peg_._526 and 1423829_._3_._peg_._531.
- NADPH + H+ + 14-methyl-3-oxo-hexa-decanoyl-ACP => NADP + 14-methyl-3-hydroxy-hexa-decanoyl-ACP in the cytosol. 14-methyl-3-oxo-hexa-decanoyl-ACP:NADP+ oxidoreductase (EC 1.1.1.0), no gene assigned.
- 14-methyl-3-hydroxy-hexa-decanoyl-ACP => H2O + 14-methyl-trans-hexa-dec-2-enoyl-ACP in the cytosol. 14-methyl-3-hydroxy-hexa-decanoyl-ACP hydro-lyase (EC 4.2.1.0), no gene assigned.
- NADPH + H+ + 14-methyl-trans-hexa-dec-2-enoyl-ACP => NADP + 14-methyl-hexa-decanoyl-ACP in the cytosol. 14-methyl-trans-hexa-dec-2-enoyl-ACP:NADP+ oxidoreductase (A-specific) (EC 1.3.1.0), no gene assigned.
- => DNA replication in the cytosol. DNA replication, encoded by (1423829_._3_._peg_._125 or 1423829_._3_._peg_._2873) and (1423829_._3_._peg_._1639 or 1423829_._3_._peg_._1641) and 1423829_._3_._peg_._1340 and 1423829_._3_._peg_._1643 and 1423829_._3_._peg_._1644 and 1423829_._3_._peg_._1649 and 1423829_._3_._peg_._1650 and 1423829_._3_._peg_._1796 and 1423829_._3_._peg_._1802 and 1423829_._3_._peg_._1884 and 1423829_._3_._peg_._1915 and 1423829_._3_._peg_._1922 and 1423829_._3_._peg_._1923 and 1423829_._3_._peg_._1933 and 1423829_._3_._peg_._1952 and 1423829_._3_._peg_._1961 and 1423829_._3_._peg_._1962 and 1423829_._3_._peg_._202 and 1423829_._3_._peg_._223.
- ATP + Guanidinoethyl methyl phosphate <=> ADP + H+ + N'-Phosphoguanidinoethyl methyl phosphate in the cytosol. ATP:guanidinoethyyl-methyl-phosphate phosphotransferase (EC 2.7.3.7), encoded by 1423829_._3_._peg_._1068.
- ATP + H+ + ribose-5-phosphate <=> ADP + Ribose 1,5-bisphosphate in the cytosol. ATP:D-ribose-5-phosphate 1-phosphotransferase (EC 2.7.1.18), encoded by 1423829_._3_._peg_._353.
- 24 UDP-glucose + Isopentadecanoyllipoteichoic acid (n=24), linked, unsubstituted <=> 24 UDP + Isopentadecanoyllipoteichoic acid (n=24), linked, glucose substituted in the cytosol. isopentadecanoyl-lipoteichoic acid synthesis (n=24), linked, glucose substituted (EC 2.4.1.52), encoded by 1423829_._3_._peg_._1513 or 1423829_._3_._peg_._1514.
- CMP-N-acetylneuraminate + GT1a <=> CMP + H+ + GQ1 in the cytosol. rxn03463 (EC 2.4.99.8), encoded by 1423829_._3_._peg_._192.
- Neu5Ac + GT1b <=> H2O + GQ1 in the cytosol. Acylneuraminyl hydrolase (EC 3.2.1.18), encoded by 1423829_._3_._peg_._454 or 1423829_._3_._peg_._573.
- H2O + LACT <=> D-Glucose + Galactose in the cytosol. Lactose galactohydrolase (EC 3.2.1.108, 3.2.1.23), encoded by 1423829_._3_._peg_._825 or 1423829_._3_._peg_._825.
- H2O + Maltopentaose <=> D-Glucose + Maltotetraose in the cytosol. Maltodextrin glucosidase (maltopentaose), encoded by 1423829_._3_._peg_._1178 or 1423829_._3_._peg_._1605 or 1423829_._3_._peg_._2330.
- 2 H+ + 2 Glucose-1-phosphate <=> D-Glucose + D-glucose-1,6-biphosphate in the cytosol. D-Glucose-1-phosphate:D-glucose-1-phosphate 6-phosphotransferase (EC 2.7.1.41), encoded by 1423829_._3_._peg_._1683 or 1423829_._3_._peg_._1684.
- H2O + Maltohexaose <=> D-Glucose + Maltopentaose in the cytosol. Maltodextrin glucosidase (maltohexaose), encoded by 1423829_._3_._peg_._1178 or 1423829_._3_._peg_._1605 or 1423829_._3_._peg_._2330.
- H2O + Maltotetraose <=> D-Glucose + Amylotriose in the cytosol. Maltodextrin glucosidase (maltotetraose), encoded by 1423829_._3_._peg_._1178 or 1423829_._3_._peg_._1605 or 1423829_._3_._peg_._2330.
- D-Glucose <=> D-Fructose in the cytosol. D-glucose aldose-ketose-isomerase (EC 5.3.1.5), encoded by 1423829_._3_._peg_._325.
- H2O + Maltoheptaose <=> D-Glucose + Maltohexaose in the cytosol. Maltodextrin glucosidase (maltoheptaose), encoded by 1423829_._3_._peg_._1178 or 1423829_._3_._peg_._1605 or 1423829_._3_._peg_._2330.
- H2O + alpha-Methyl-D-glucoside <=> D-Glucose + Methanol in the cytosol. beta-glucosidase (methyl-alpha-D-glucoside) (EC 3.2.1.21), encoded by 1423829_._3_._peg_._454 or 1423829_._3_._peg_._573.
- H2O + beta-Methylglucoside <=> D-Glucose + Methanol in the cytosol. beta-glucosidase (EC 3.2.1.21), encoded by 1423829_._3_._peg_._454 or 1423829_._3_._peg_._573.
- H2O + GA1 <=> Galactose + GA2 in the cytosol. Gal-beta1->3GalNAc-beta1->4Gal-beta1->4Glc-beta1->1'Cer galactohydrolase (EC 3.2.1.23), encoded by 1423829_._3_._peg_._825.
- H2O + GM2 <=> Neu5Ac + GA2 in the cytosol. rxn06752 (EC 3.2.1.18), encoded by 1423829_._3_._peg_._454 or 1423829_._3_._peg_._573.